YL31 (AGStecher/OMM12-Resource): 3-hydroxypropanoate/4-hydroxybutanate cycle
Organism: Flavonifractor plautii
36 reactions and 17 genes.

reaction | equation | compartment | EC | gene rule | PMID
Acetyl-CoA:acetyl-CoA C-acetyltransferase | 2 Acetyl-CoA ⇌ CoA + Acetoacetyl-CoA | cytosol | 2.3.1.16, 2.3.1.9 | QQR04640_1 or QQR05084_1 or QQR07186_1 or QQR07521_1 or QQR07540_1 or QQR07581_1 | -
(S)-3-Hydroxybutanoyl-CoA:NAD+ oxidoreductase | NAD + (S)-3-Hydroxybutyryl-CoA ⇌ H+ + NADH + Acetoacetyl-CoA | cytosol | 1.1.1.35 | QQR04802_1 | -
(R)-Methylmalonyl-CoA CoA-carbonylmutase | L-methylmalonyl-CoA ⇌ Succinyl-CoA | cytosol | 5.4.99.2 | - | -
succinate-semialdehyde:NADP+ oxidoreductase (CoA-acylating) | H+ + NADPH + Succinyl-CoA ⇌ NADP + CoA + 4-Oxobutanoate | cytosol | 1.2.1.76 | QQR05145_1 or QQR07218_1 | -
butanoyl-CoA:acetyl-CoA C-butanoyltransferase | Acetyl-CoA + Butyryl-CoA ⇌ CoA + 3-Oxohexanoyl-CoA | cytosol | 2.3.1.9, 2.3.1.16 | QQR04640_1 or QQR07186_1 or QQR07521_1 or QQR07581_1 | -
(S)-Hydroxyhexanoyl-CoA:NAD+ oxidoreductase | NAD + (S)-Hydroxyhexanoyl-CoA ⇌ H+ + NADH + 3-Oxohexanoyl-CoA | cytosol | 1.1.1.35 | QQR04802_1 | -
Propanoyl-CoA:carbon-dioxide ligase (ADP-forming) | ATP + H2CO3 + Propionyl-CoA → Phosphate + H+ + ADP + D-methylmalonyl-CoA | cytosol | 6.4.1.3 | QQR06293_1 | -
Methylmalonyl-CoA epimerase | L-methylmalonyl-CoA ⇌ D-methylmalonyl-CoA | cytosol | 5.1.99.1 | - | -
(S)-3-Hydroxybutanoyl-CoA hydro-lyase | (S)-3-Hydroxybutyryl-CoA ⇌ H2O + Crotonyl-CoA | cytosol | 4.2.1.150 | QQR04801_1 | -
(3R)-3-Hydroxybutanoyl-CoA hydro-lyase | (R)-3-Hydroxybutanoyl-CoA ⇌ H2O + Crotonyl-CoA | cytosol | 4.2.1.150 | QQR04801_1 | -
rxn03874 | H2O + H+ + Crotonyl-CoA ⇌ 3-Hydroxybutanoyl-CoA | cytosol | 4.2.1.150 | QQR04801_1 | -
3-Hydroxypropionyl-CoA hydro-lyase | 3-Hydroxypropanoyl-CoA ⇌ H2O + Acrylyl-CoA | cytosol | 4.2.1.116 | QQR04801_1 | -
(S)-3-Hydroxyhexadecanoyl-CoA:NAD+ oxidoreductase | NAD + (S)-3-Hydroxyhexadecanoyl-CoA ⇌ H+ + NADH + 3-Oxopalmitoyl-CoA | cytosol | 1.1.1.35 | QQR04802_1 | -
(S)-3-Hydroxydodecanoyl-CoA:NAD+ oxidoreductase | NAD + (S)-3-Hydroxydodecanoyl-CoA ⇌ H+ + NADH + 3-Oxododecanoyl-CoA | cytosol | 1.1.1.35 | QQR04802_1 | -
(S)-Hydroxydecanoyl-CoA:NAD+ oxidoreductase | NAD + (S)-Hydroxydecanoyl-CoA ⇌ H+ + NADH + 3-Oxodecanoyl-CoA | cytosol | 1.1.1.35 | QQR04802_1 | -
(S)-Hydroxyoctanoyl-CoA:NAD+ oxidoreductase | NAD + (S)-Hydroxyoctanoyl-CoA ⇌ H+ + NADH + 3-Oxooctanoyl-CoA | cytosol | 1.1.1.35 | QQR04802_1 | -
3alpha,7alpha,24-trihydroxy-5beta-cholestanoyl-CoA:NAD+ oxidoreductase | NAD + 3alpha,7alpha,24-Trihydroxy-5beta-cholestanoyl-CoA ⇌ H+ + NADH + 3alpha,7alpha-Dihydroxy-5beta-24-oxocholestanoyl-CoA | cytosol | 1.1.1.35 | QQR04802_1 | -
3alpha,7alpha,12alpha,24-tetrahydroxy-5beta-cholestanoyl-CoA:NAD+ oxidoreductase | NAD + 3alpha,7alpha,12alpha,24-Tetrahydroxy-5beta-cholestanoyl-CoA ⇌ H+ + NADH + 3alpha,7alpha,12alpha-Trihydroxy-5beta-24-oxocholestanoyl-CoA | cytosol | 1.1.1.35 | QQR04802_1 | -
3alpha,7alpha,12alpha,24-tetrahydroxy-5beta-cholestanoyl-CoA:NAD+ oxidoreductase | NAD + (24R,25R)-3alpha,7alpha,12alpha,24-Tetrahydroxy-5beta-cholestan-26- oyl-CoA ⇌ H+ + NADH + 3alpha,7alpha,12alpha-Trihydroxy-5beta-24-oxocholestanoyl-CoA | cytosol | 1.1.1.35 | QQR04802_1 | -
4-hydroxybutanoyl-CoA hydro-lyase | 4-Hydroxybutyryl-CoA → H2O + 3-Butenoyl-CoA | cytosol | 4.2.1.120 | QQR07555_1 | -
(3S)-3-Hydroxyacyl-CoA:NAD+ oxidoreductase | NAD + (Hydroxymethylphenyl)succinyl-CoA ⇌ H+ + NADH + Benzoylsuccinyl-CoA | cytosol | 1.1.1.35 | QQR04802_1 | -
(S)-3-hydroxyacyl-CoA:NAD+ oxidoreductase | H+ + NADH + 3-Oxoadipyl-CoA → NAD + (3S)-3-Hydroxyadipyl-CoA | cytosol | 1.1.1.35 | QQR04802_1 | -
Acetyl-CoA carbon-dioxide ligase | Acetyl-CoA + carboxybiotin → Malonyl-CoA + BIOT | cytosol | 2.1.3.15 | QQR05413_1 and QQR05414_1 | -
(3S)-3-Hydroxyacyl-CoA:NAD+ oxidoreductase | NAD + (S)-3-Hydroxyacyl-CoA ⇌ H+ + NADH + 3-Oxoacyl-CoA | cytosol | 1.1.1.35 | QQR04802_1 | -
(S)-3-Hydroxytetradecanoyl-CoA:NAD+ oxidoreductase | H+ + NADH + 3-Oxotetradecanoyl-CoA → NAD + (S)-3-Hydroxytetradecanoyl-CoA | cytosol | 1.1.1.35 | QQR04802_1 | -
rxn07680 | NAD + 3-Hydroxy-OPC8-CoA ⇌ H+ + NADH + 3-Oxo-OPC8-CoA | cytosol | 1.1.1.35 | QQR04802_1 | -
rxn07684 | NAD + 3-Hydroxy-OPC6-CoA ⇌ H+ + NADH + 3-Oxo-OPC6-CoA | cytosol | 1.1.1.35 | QQR04802_1 | -
rxn07688 | NAD + 3-Hydroxy-OPC4-CoA ⇌ H+ + NADH + 3-Oxo-OPC4-CoA | cytosol | 1.1.1.35 | QQR04802_1 | -
3-hydroxy-5-methylhex-4-enoyl-CoA:NAD+ oxidoreductase | NAD + 3-Hydroxy-5-methylhex-4-enoyl-CoA ⇌ H+ + NADH + 5-Methyl-3-oxo-4-hexenoyl-CoA | cytosol | 1.1.1.35 | QQR04802_1 | -
3-hydroxyacyl-CoA dehydrogenase (3-oxooctadecanoyl-CoA) | NAD + (S)-3-Hydroxyoctadecanoyl-CoA → H+ + NADH + 3-Oxostearoyl-CoA | cytosol | 1.1.1.35 | QQR04802_1 | -
butanoyl-CoA:carbon-dioxide ligase (ADP-forming) | 4 H+ + ATP + H2CO3 + Butyryl-CoA → Phosphate + ADP + Ethylmalonyl-CoA | cytosol | 6.4.1.3 | QQR06293_1 | -
3-Hydroxy-2-methylpropanoate:NAD+ oxidoreductase | NAD + (2R)-3-hydroxy-2-methylpropanoate ⇌ H+ + NADH + (2S)-2-methyl-3-oxopropanoate | cytosol | 1.1.1.35 | QQR04802_1 | -
3-hydroxypropionate:NADP+ oxidoreductase | H+ + NADPH + 3-Oxopropanoate → NADP + Hydracrylic acid | cytosol | 1.1.1.298 | QQR04685_1 | -
4-hydroxybutanoyl-CoA dehydratase | 4-Hydroxybutyryl-CoA → H2O + Crotonyl-CoA | cytosol | 4.2.1.120 | QQR07555_1 | -
biotin-carboxyl-carrier-protein:carbon-dioxide ligase (ADP-forming) | ATP + H2CO3 + Holo-[carboxylase] → Phosphate + H+ + ADP + Carboxybiotin-carboxyl-carrier protein | cytosol | 6.3.4.14 | QQR05415_1 or QQR06753_1 | -
Acetyl-CoA:carbon-dioxide ligase (ADP-forming) | Acetyl-CoA + Carboxybiotin-carboxyl-carrier protein → Malonyl-CoA + Holo-[carboxylase] | cytosol | 2.1.3.15 | QQR05413_1 and QQR05414_1 | -